Glycine and Serine Metabolism in an organism or community that the file does not name
Subsystem of carve_LBmedium_gram_Btheta (inestm28/BioinformaticsDissertation2022), a genome-scale metabolic model of an organism or community that the file does not name. It holds 11 reactions and 12 genes.
The model file names no subsystems; reactions are grouped by the subsystem or pathway that their identifiers have in BiGG, VMH, KEGG or MetaCyc, so a group may be only a fragment of its pathway.

- 4-Hydroxy-L-threonine <=> Glycolaldehyde + Glycine in the cytosol. 4-hydroxy-L-threonine aldolase, no gene assigned.
- L-Serine + 5,6,7,8-Tetrahydrofolate <=> Glycine + H2O + 5,10-Methylenetetrahydrofolate in the cytosol. Glycine hydroxymethyltransferase, reversible (EC 2.1.2.1), encoded by WP_011107424.1.
- Acetyl-CoA + Glycine <=> L-2-Amino-3-oxobutanoate + CoA in the cytosol. Glycine C-acetyltransferase (EC 2.3.1.29, 2.3.1.37), encoded by WP_008761538.1 or WP_011107743.1.
- NADP+ + D-Serine <=> 2-Aminomalonate semialdehyde + H+ + NADPH in the cytosol. D-serine dehydrogenase, encoded by WP_011107255.1.
- NADP+ + L-Serine <=> 2-Aminomalonate semialdehyde + H+ + NADPH in the cytosol. L-serine dehydrogenase (EC 1.1.1.276), encoded by WP_011107255.1.
- ATP + (R)-Glycerate => D-Glycerate 2-phosphate + ADP + H+ in the cytosol. Glycerate kinase (EC 2.7.1.165, 2.7.1.31), encoded by WP_011107778.1.
- 3-Phospho-D-glycerate + NAD+ => 3-Phosphohydroxypyruvate + H+ + NADH in the cytosol. Phosphoglycerate dehydrogenase (EC 1.1.1.95), encoded by WP_008765870.1.
- 3-Phosphohydroxypyruvate + L-Glutamate => 2-Oxoglutarate + O-Phospho-L-serine in the cytosol. Phosphoserine transaminase (EC 2.6.1.52), encoded by WP_008763483.1.
- H2O + O-Phospho-L-serine => Phosphate + L-Serine in the cytosol. Phosphoserine phosphatase (L-serine) (EC 3.1.3.3), encoded by WP_008765689.1 or WP_011108468.1.
- L-Serine => Ammonium + Pyruvate in the cytosol. L-serine deaminase (EC 4.3.1.15, 4.3.1.17, 4.3.1.19), encoded by WP_022470187.1.
- NAD+ + L-Threonine => L-2-Amino-3-oxobutanoate + H+ + NADH in the cytosol. L-threonine dehydrogenase (EC 1.1.1.103), encoded by WP_008762406.1 or WP_225026697.1.